A KEGG organism pathway
Organism: Yersinia entomophaga (Prokaryotes > Bacteria > Enterobacteria > Yersinia) (part 1 of 2)
Derived from the reference map by orthology, which does not show that the pathway is active here.

Reaction sequence 1:
1. L-Glutamate => L-Glutamyl-tRNA(Glu). tRNA(Glu) + L-Glutamate + ATP <=> L-Glutamyl-tRNA(Glu) + Diphosphate + AMP (R05578, EC 6.1.1.17). Catalysed by glutamyl-tRNA synthetase: gltX (PL78_16080).
2. L-Glutamyl-tRNA(Glu) => (S)-4-Amino-5-oxopentanoate. L-Glutamyl-tRNA(Glu) + NADPH + H+ <=> (S)-4-Amino-5-oxopentanoate + tRNA(Glu) + NADP+ (R04109, EC 1.2.1.70). Catalysed by glutamyl-tRNA reductase: hemA (PL78_04250).
3. (S)-4-Amino-5-oxopentanoate => 5-Aminolevulinate. 5-Aminolevulinate <=> (S)-4-Amino-5-oxopentanoate (R02272, EC 5.4.3.8). Catalysed by glutamate-1-semialdehyde 2,1-aminomutase: PL78_14275.
4. 5-Aminolevulinate => Porphobilinogen. 2 5-Aminolevulinate <=> Porphobilinogen + 2 H2O (R00036, EC 4.2.1.24). Catalysed by porphobilinogen synthase: PL78_07040.
5. Porphobilinogen => Hydroxymethylbilane. 4 Porphobilinogen + H2O <=> Hydroxymethylbilane + 4 Ammonia (R00084, EC 2.5.1.61). Catalysed by hydroxymethylbilane synthase: hemC (PL78_07440).
6. Hydroxymethylbilane => Uroporphyrinogen III. Hydroxymethylbilane <=> Uroporphyrinogen III + H2O (R03165, EC 4.2.1.75). Catalysed by uroporphyrinogen-III synthase: hemD (PL78_07445).
7. Uroporphyrinogen III => Coproporphyrinogen III. Uroporphyrinogen III <=> Coproporphyrinogen III + 4 CO2 (R03197, EC 4.1.1.37). Catalysed by uroporphyrinogen decarboxylase: hemE (PL78_06825).
8. Coproporphyrinogen III => Protoporphyrinogen IX. Coproporphyrinogen III + Oxygen <=> Protoporphyrinogen IX + 2 CO2 + 2 H2O (R03220, EC 1.3.3.3). Catalysed by coproporphyrinogen III oxidase: PL78_15915. Alternatively: Coproporphyrinogen III + 2 S-Adenosyl-L-methionine <=> Protoporphyrinogen IX + 2 CO2 + 2 L-Methionine + 2 5'-Deoxyadenosine (R06895, EC 1.3.98.3). Catalysed by oxygen-independent coproporphyrinogen III oxidase: PL78_08170.
9. Protoporphyrinogen IX => Protoporphyrin. Protoporphyrinogen IX + 3 Quinone <=> Protoporphyrin + 3 Hydroquinone (R09489, EC 1.3.5.3). Catalysed by menaquinone-dependent protoporphyrinogen oxidase: PL78_06985.
10. Protoporphyrin => Heme. Protoporphyrin + Fe2+ <=> Heme + 2 H+ (R00310, EC 4.98.1.1). Catalysed by protoporphyrin/coproporphyrin ferrochelatase: PL78_00675.

Reaction sequence 2:
1. Malonyl-[acyl-carrier protein] => Malonyl-[acp] methyl ester. S-Adenosyl-L-methionine + Malonyl-[acyl-carrier protein] <=> S-Adenosyl-L-homocysteine + Malonyl-[acp] methyl ester (R09543, EC 2.1.1.197). Catalysed by malonyl-CoA O-methyltransferase: PL78_01675.
2. Malonyl-[acp] methyl ester => 3-Ketoglutaryl-[acp] methyl ester. Malonyl-[acp] methyl ester + Malonyl-[acyl-carrier protein] <=> 3-Ketoglutaryl-[acp] methyl ester + CO2 + Acyl-carrier protein (R10115, EC 2.3.1.179, 2.3.1.41). Catalysed by 3-oxoacyl-[acyl-carrier-protein] synthase I: PL78_16425, PL78_18330; 3-oxoacyl-[acyl-carrier-protein] synthase II: PL78_02800, PL78_03120, PL78_15055, PL78_18345.
3. 3-Ketoglutaryl-[acp] methyl ester => 3-Hydroxyglutaryl-[acp] methyl ester. 3-Ketoglutaryl-[acp] methyl ester + NADPH + H+ <=> 3-Hydroxyglutaryl-[acp] methyl ester + NADP+ (R10116, EC 1.1.1.100). Catalysed by 3-oxoacyl-[acyl-carrier protein] reductase: fabG (PL78_03110), fabG (PL78_18340).
4. 3-Hydroxyglutaryl-[acp] methyl ester => Enoylglutaryl-[acp] methyl ester. 3-Hydroxyglutaryl-[acp] methyl ester <=> Enoylglutaryl-[acp] methyl ester + H2O (R10117, EC 4.2.1.59). Catalysed by 3-hydroxyacyl-[acyl-carrier-protein] dehydratase: PL78_08595.
5. Enoylglutaryl-[acp] methyl ester => Glutaryl-[acp] methyl ester. Enoylglutaryl-[acp] methyl ester + NADPH + H+ <=> Glutaryl-[acp] methyl ester + NADP+ (R10118, EC 1.3.1.10). Catalysed by enoyl-[acyl-carrier protein] reductase I: PL78_05730.
6. Glutaryl-[acp] methyl ester => 3-Ketopimeloyl-[acp] methyl ester. Glutaryl-[acp] methyl ester + Malonyl-[acyl-carrier protein] <=> 3-Ketopimeloyl-[acp] methyl ester + CO2 + Acyl-carrier protein (R10119, EC 2.3.1.179, 2.3.1.41). Catalysed by 3-oxoacyl-[acyl-carrier-protein] synthase I: PL78_16425, PL78_18330; 3-oxoacyl-[acyl-carrier-protein] synthase II: PL78_02800, PL78_03120, PL78_15055, PL78_18345.
7. 3-Ketopimeloyl-[acp] methyl ester => 3-Hydroxypimeloyl-[acp] methyl ester. 3-Ketopimeloyl-[acp] methyl ester + NADPH + H+ <=> 3-Hydroxypimeloyl-[acp] methyl ester + NADP+ (R10120, EC 1.1.1.100). Catalysed by 3-oxoacyl-[acyl-carrier protein] reductase: fabG.
8. 3-Hydroxypimeloyl-[acp] methyl ester => Enoylpimeloyl-[acp] methyl ester. 3-Hydroxypimeloyl-[acp] methyl ester <=> Enoylpimeloyl-[acp] methyl ester + H2O (R10121, EC 4.2.1.59). Catalysed by 3-hydroxyacyl-[acyl-carrier-protein] dehydratase: PL78_08595.
9. Enoylpimeloyl-[acp] methyl ester => Pimeloyl-[acyl-carrier protein] methyl ester. Enoylpimeloyl-[acp] methyl ester + NADPH + H+ <=> Pimeloyl-[acyl-carrier protein] methyl ester + NADP+ (R10122, EC 1.3.1.10). Catalysed by enoyl-[acyl-carrier protein] reductase I: PL78_05730.
10. Pimeloyl-[acyl-carrier protein] methyl ester => Pimeloyl-[acyl-carrier protein]. Pimeloyl-[acyl-carrier protein] methyl ester + H2O <=> Pimeloyl-[acyl-carrier protein] + Methanol (R09725, EC 3.1.1.85). Catalysed by pimeloyl-[acyl-carrier protein] methyl ester esterase: PL78_11735.

Reaction sequence 3:
1. GTP => 2,5-Diamino-6-(5-phospho-D-ribosylamino)pyrimidin-4(3H)-one. GTP + 4 H2O <=> Formate + 2,5-Diamino-6-(5-phospho-D-ribosylamino)pyrimidin-4(3H)-one + 2 Orthophosphate (R00425, EC 3.5.4.25). Catalysed by GTP cyclohydrolase II: ribA (PL78_05015).
2. 2,5-Diamino-6-(5-phospho-D-ribosylamino)pyrimidin-4(3H)-one => 5-Amino-6-(5'-phosphoribosylamino)uracil. 2,5-Diamino-6-(5-phospho-D-ribosylamino)pyrimidin-4(3H)-one + H2O <=> 5-Amino-6-(5'-phosphoribosylamino)uracil + Ammonia (R03459, EC 3.5.4.26). Catalysed by diaminohydroxyphosphoribosylaminopyrimidine deaminase / 5-amino-6-(5-phosphoribosylamino)uracil reductase: ribD (PL78_00310).
3. 5-Amino-6-(5'-phosphoribosylamino)uracil => 5-Amino-6-(5'-phospho-D-ribitylamino)uracil. 5-Amino-6-(5'-phospho-D-ribitylamino)uracil + NADP+ <=> 5-Amino-6-(5'-phosphoribosylamino)uracil + NADPH + H+ (R03458, EC 1.1.1.193). Catalysed by diaminohydroxyphosphoribosylaminopyrimidine deaminase / 5-amino-6-(5-phosphoribosylamino)uracil reductase: ribD.
4. 5-Amino-6-(5'-phospho-D-ribitylamino)uracil => 5-Amino-6-(1-D-ribitylamino)uracil. 5-Amino-6-(5'-phospho-D-ribitylamino)uracil + H2O <=> 5-Amino-6-(1-D-ribitylamino)uracil + Orthophosphate (R07280, EC 3.1.3.104). Catalysed by FMN hydrolase / 5-amino-6-(5-phospho-D-ribitylamino)uracil phosphatase: PL78_05275; FMN hydrolase / 5-amino-6-(5-phospho-D-ribitylamino)uracil phosphatase: PL78_07405.
5. New starting compound: D-Ribulose 5-phosphate => L-3,4-Dihydroxybutan-2-one 4-phosphate. D-Ribulose 5-phosphate <=> L-3,4-Dihydroxybutan-2-one 4-phosphate + Formate (R07281, EC 4.1.99.12). Catalysed by 3,4-dihydroxy 2-butanone 4-phosphate synthase: ribB (PL78_09900).
6. 5-Amino-6-(1-D-ribitylamino)uracil + L-3,4-Dihydroxybutan-2-one 4-phosphate => 6,7-Dimethyl-8-(D-ribityl)lumazine. 5-Amino-6-(1-D-ribitylamino)uracil + L-3,4-Dihydroxybutan-2-one 4-phosphate <=> 6,7-Dimethyl-8-(D-ribityl)lumazine + 2 H2O + Orthophosphate (R04457, EC 2.5.1.78). Catalysed by 6,7-dimethyl-8-ribityllumazine synthase: ribH (PL78_00315).
7. 6,7-Dimethyl-8-(D-ribityl)lumazine => Riboflavin. 2 6,7-Dimethyl-8-(D-ribityl)lumazine <=> Riboflavin + 5-Amino-6-(1-D-ribitylamino)uracil (R00066, EC 2.5.1.9). Catalysed by riboflavin synthase: PL78_05935.
8. Riboflavin => FMN. ATP + Riboflavin <=> ADP + FMN (R00549, EC 2.7.1.26). Catalysed by riboflavin kinase / FMN adenylyltransferase: PL78_13745.
9. FMN => FAD. ATP + FMN <=> Diphosphate + FAD (R00161, EC 2.7.7.2). Catalysed by riboflavin kinase / FMN adenylyltransferase: PL78_13745.

Reaction sequence 4:
1. Chorismate <=> Isochorismate (R01717, EC 5.4.4.2). Catalysed by menaquinone-specific isochorismate synthase: PL78_16805.
2. Isochorismate => 2-Succinyl-5-enolpyruvyl-6-hydroxy-3-cyclohexene-1-carboxylate. Isochorismate + 2-Oxoglutarate <=> 2-Succinyl-5-enolpyruvyl-6-hydroxy-3-cyclohexene-1-carboxylate + CO2 (R08165, EC 2.2.1.9). Catalysed by 2-succinyl-5-enolpyruvyl-6-hydroxy-3-cyclohexene-1-carboxylate synthase: PL78_16810.
3. 2-Succinyl-5-enolpyruvyl-6-hydroxy-3-cyclohexene-1-carboxylate => (1R,6R)-6-Hydroxy-2-succinylcyclohexa-2,4-diene-1-carboxylate. 2-Succinyl-5-enolpyruvyl-6-hydroxy-3-cyclohexene-1-carboxylate <=> (1R,6R)-6-Hydroxy-2-succinylcyclohexa-2,4-diene-1-carboxylate + Pyruvate (R08166, EC 4.2.99.20). Catalysed by 2-succinyl-6-hydroxy-2,4-cyclohexadiene-1-carboxylate synthase: PL78_16815.
4. (1R,6R)-6-Hydroxy-2-succinylcyclohexa-2,4-diene-1-carboxylate => 2-Succinylbenzoate. 2-Succinylbenzoate + H2O <=> (1R,6R)-6-Hydroxy-2-succinylcyclohexa-2,4-diene-1-carboxylate (R04031, EC 4.2.1.113). Catalysed by o-succinylbenzoate synthase: PL78_16825.
5. 2-Succinylbenzoate => 2-Succinylbenzoyl-CoA. ATP + 2-Succinylbenzoate + CoA <=> AMP + Diphosphate + 2-Succinylbenzoyl-CoA (R04030, EC 6.2.1.26). Catalysed by o-succinylbenzoate---CoA ligase: PL78_16830.
6. 2-Succinylbenzoyl-CoA => 1,4-Dihydroxy-2-naphthoyl-CoA. 2-Succinylbenzoyl-CoA <=> 1,4-Dihydroxy-2-naphthoyl-CoA + H2O (R07263, EC 4.1.3.36). Catalysed by naphthoate synthase: PL78_16820.
7. 1,4-Dihydroxy-2-naphthoyl-CoA => 1,4-Dihydroxy-2-naphthoate. 1,4-Dihydroxy-2-naphthoyl-CoA + H2O <=> 1,4-Dihydroxy-2-naphthoate + CoA (R07262, EC 3.1.2.28). Catalysed by 1,4-dihydroxy-2-naphthoyl-CoA hydrolase: PL78_06005.
8. 1,4-Dihydroxy-2-naphthoate + all-trans-Polyprenyl diphosphate => Demethylmenaquinol. all-trans-Polyprenyl diphosphate + 1,4-Dihydroxy-2-naphthoate <=> Demethylmenaquinol + Diphosphate + CO2 (R10757, EC 2.5.1.74). Catalysed by 1,4-dihydroxy-2-naphthoate polyprenyltransferase: PL78_07830.
9. Demethylmenaquinol => Menaquinol. Demethylmenaquinol + S-Adenosyl-L-methionine <=> Menaquinol + S-Adenosyl-L-homocysteine (R09736, EC 2.1.1.163). Catalysed by demethylmenaquinone methyltransferase / 2-methoxy-6-polyprenyl-1,4-benzoquinol methylase: ubiE (PL78_07075).

Reaction sequence 5:
1. Chorismate <=> 4-Hydroxybenzoate. 4-Hydroxybenzoate + Pyruvate <=> Chorismate (R01302, EC 4.1.3.40). Catalysed by chorismate lyase: PL78_10990.
2. 4-Hydroxybenzoate + all-trans-Polyprenyl diphosphate => 4-Hydroxy-3-polyprenylbenzoate. all-trans-Polyprenyl diphosphate + 4-Hydroxybenzoate <=> 4-Hydroxy-3-polyprenylbenzoate + Diphosphate (R05000, EC 2.5.1.39). Catalysed by 4-hydroxybenzoate polyprenyltransferase: ubiA (PL78_10985).
3. 4-Hydroxy-3-polyprenylbenzoate => 2-Polyprenylphenol. 2-Polyprenylphenol + CO2 <=> 4-Hydroxy-3-polyprenylbenzoate (R04985, EC 4.1.1.98). Catalysed by 4-hydroxy-3-polyprenylbenzoate decarboxylase: PL78_07020; flavin prenyltransferase: PL78_16535.
4. 2-Polyprenylphenol => 2-Polyprenyl-6-hydroxyphenol. 2-Polyprenylphenol + NADPH + H+ + Oxygen <=> 2-Polyprenyl-6-hydroxyphenol + NADP+ + H2O (R08768, EC 1.14.13.240). Catalysed by 2-polyprenylphenol 6-hydroxylase: PL78_09085.
5. 2-Polyprenyl-6-hydroxyphenol => 2-Polyprenyl-6-methoxyphenol. 2-Polyprenyl-6-hydroxyphenol + S-Adenosyl-L-methionine <=> 2-Polyprenyl-6-methoxyphenol + S-Adenosyl-L-homocysteine (R08769, EC 2.1.1.222). Catalysed by 2-polyprenyl-6-hydroxyphenyl methylase / 3-demethylubiquinone-9 3-methyltransferase: PL78_16880.
6. 2-Polyprenyl-6-methoxyphenol => 2-Methoxy-6-all-trans-polyprenyl-1,4-benzoquinol. 2-Polyprenyl-6-methoxyphenol + Oxygen <=> 2-Methoxy-6-all-trans-polyprenyl-1,4-benzoquinol + H2O (R12658, EC 1.14.13.-). Catalysed by 2-octaprenyl-6-methoxyphenol hydroxylase: PL78_09090.
7. 2-Methoxy-6-all-trans-polyprenyl-1,4-benzoquinol => 5-Methoxy-2-methyl-3-(all-trans-polyprenyl)benzene-1,4-diol. S-Adenosyl-L-methionine + 2-Methoxy-6-all-trans-polyprenyl-1,4-benzoquinol <=> S-Adenosyl-L-homocysteine + 5-Methoxy-2-methyl-3-(all-trans-polyprenyl)benzene-1,4-diol (R09737, EC 2.1.1.201). Catalysed by demethylmenaquinone methyltransferase / 2-methoxy-6-polyprenyl-1,4-benzoquinol methylase: ubiE.
8. 5-Methoxy-2-methyl-3-(all-trans-polyprenyl)benzene-1,4-diol => 3-Demethylubiquinol. 5-Methoxy-2-methyl-3-(all-trans-polyprenyl)benzene-1,4-diol + Reduced acceptor + Oxygen <=> 3-Demethylubiquinol + Acceptor + H2O (R12067, EC 1.14.99.60). Catalysed by 3-demethoxyubiquinol 3-hydroxylase: ubiF (PL78_01215).
9. 3-Demethylubiquinol => Ubiquinol. S-Adenosyl-L-methionine + 3-Demethylubiquinol <=> S-Adenosyl-L-homocysteine + Ubiquinol (R12657, EC 2.1.1.64). Catalysed by 2-polyprenyl-6-hydroxyphenyl methylase / 3-demethylubiquinone-9 3-methyltransferase: PL78_16880.

Reaction sequence 6 (genes listed for only part of it):
1. GTP => Formamidopyrimidine nucleoside triphosphate. GTP + H2O <=> Formamidopyrimidine nucleoside triphosphate (R00428, EC 3.5.4.16). Catalysed by GTP cyclohydrolase IA: folE (PL78_02095); GTP cyclohydrolase IB: PL78_05700.
2. Formamidopyrimidine nucleoside triphosphate => 2,5-Diaminopyrimidine nucleoside triphosphate. Formamidopyrimidine nucleoside triphosphate + H2O <=> 2,5-Diaminopyrimidine nucleoside triphosphate + Formate (R05046, EC 3.5.4.16). Catalysed by GTP cyclohydrolase IA: folE; GTP cyclohydrolase IB: PL78_05700.
3. 2,5-Diaminopyrimidine nucleoside triphosphate <=> 2,5-Diamino-6-(5'-triphosphoryl-3',4'-trihydroxy-2'-oxopentyl)-amino-4-oxopyrimidine (R05048, EC 3.5.4.16). Catalysed by GTP cyclohydrolase IA: folE; GTP cyclohydrolase IB: PL78_05700.
4. 2,5-Diamino-6-(5'-triphosphoryl-3',4'-trihydroxy-2'-oxopentyl)-amino-4-oxopyrimidine => 7,8-Dihydroneopterin 3'-triphosphate. 7,8-Dihydroneopterin 3'-triphosphate + H2O <=> 2,5-Diamino-6-(5'-triphosphoryl-3',4'-trihydroxy-2'-oxopentyl)-amino-4-oxopyrimidine (R04639, EC 3.5.4.16). Catalysed by GTP cyclohydrolase IA: folE; GTP cyclohydrolase IB: PL78_05700.
5. 7,8-Dihydroneopterin 3'-triphosphate => Dihydroneopterin phosphate. 7,8-Dihydroneopterin 3'-triphosphate + H2O <=> Dihydroneopterin phosphate + Diphosphate (R04638, EC 3.6.1.67). Catalysed by dihydroneopterin triphosphate diphosphatase: nudB (PL78_04425).
6. Dihydroneopterin phosphate => 7,8-Dihydroneopterin. Reaction R04621. No gene is listed for this step.
Alternative to steps 5-6: 7,8-Dihydroneopterin 3'-triphosphate => 7,8-Dihydroneopterin. 7,8-Dihydroneopterin 3'-triphosphate + 3 H2O <=> 7,8-Dihydroneopterin + 3 Orthophosphate (R04620, EC 3.1.3.1). Catalysed by alkaline phosphatase: PL78_05385.
7. 7,8-Dihydroneopterin => 6-(Hydroxymethyl)-7,8-dihydropterin. 7,8-Dihydroneopterin <=> Glycolaldehyde + 6-(Hydroxymethyl)-7,8-dihydropterin (R03504, EC 4.1.2.25). Catalysed by 7,8-dihydroneopterin aldolase/epimerase/oxygenase: folB (PL78_09950).
8. 6-(Hydroxymethyl)-7,8-dihydropterin => 6-Hydroxymethyl-7,8-dihydropterin diphosphate. ATP + 6-(Hydroxymethyl)-7,8-dihydropterin <=> AMP + 6-Hydroxymethyl-7,8-dihydropterin diphosphate (R03503, EC 2.7.6.3). Catalysed by 2-amino-4-hydroxy-6-hydroxymethyldihydropteridine diphosphokinase: PL78_14215.
9. From the product of step 7: 6-(Hydroxymethyl)-7,8-dihydropterin => Dihydropteroate. 6-(Hydroxymethyl)-7,8-dihydropterin + 4-Aminobenzoate <=> Dihydropteroate + H2O (R03066, EC 2.5.1.15). Catalysed by dihydropteroate synthase: folP (PL78_13065).
10. From the product of step 8: 6-Hydroxymethyl-7,8-dihydropterin diphosphate => Dihydropteroate. 6-Hydroxymethyl-7,8-dihydropterin diphosphate + 4-Aminobenzoate <=> Diphosphate + Dihydropteroate (R03067, EC 2.5.1.15). Catalysed by dihydropteroate synthase: folP.
11. Dihydropteroate => Dihydrofolate. ATP + Dihydropteroate + L-Glutamate <=> ADP + Orthophosphate + Dihydrofolate (R02237, EC 6.3.2.12, 6.3.2.17). Catalysed by dihydrofolate synthase / folylpolyglutamate synthase: PL78_16515.
12. Dihydrofolate <=> Tetrahydrofolate. Tetrahydrofolate + NAD+ <=> Dihydrofolate + NADH + H+ (R00936, EC 1.5.1.3). Catalysed by dihydrofolate reductase: folA (PL78_13800). Alternatively: Tetrahydrofolate + NADP+ <=> Dihydrofolate + NADPH + H+ (R00939, EC 1.5.1.3). Catalysed by dihydrofolate reductase: folA.

Reaction sequence 7 (genes listed for only part of it):
1. Sulfur-carrier protein => Adenylyl-[sulfur-carrier protein]. Sulfur-carrier protein + ATP <=> Adenylyl-[sulfur-carrier protein] + Diphosphate (R07459, EC 2.7.7.73). Catalysed by sulfur carrier protein ThiS adenylyltransferase: PL78_06850.
2. Adenylyl-[sulfur-carrier protein] => Thiocarboxy-[sulfur-carrier protein]. [Enzyme]-S-sulfanylcysteine + Adenylyl-[sulfur-carrier protein] + Reduced acceptor <=> AMP + Thiocarboxy-[sulfur-carrier protein] + [Enzyme]-cysteine + Acceptor (R07461, EC 2.8.1.4). Catalysed by tRNA uracil 4-sulfurtransferase: PL78_00350.
3. New starting compound: L-Tyrosine => Iminoglycine. L-Tyrosine + S-Adenosyl-L-methionine + Reduced acceptor <=> Iminoglycine + 4-Cresol + 5'-Deoxyadenosine + L-Methionine + Acceptor (R10246, EC 4.1.99.19). Catalysed by 2-iminoacetate synthase: thiH (PL78_06865).
4. 1-Deoxy-D-xylulose 5-phosphate + Iminoglycine + Thiocarboxy-[sulfur-carrier protein] => 2-[(2R,5Z)-2-Carboxy-4-methylthiazol-5(2H)-ylidene]ethyl phosphate. 1-Deoxy-D-xylulose 5-phosphate + Iminoglycine + Thiocarboxy-[sulfur-carrier protein] <=> 2-[(2R,5Z)-2-Carboxy-4-methylthiazol-5(2H)-ylidene]ethyl phosphate + Sulfur-carrier protein + 2 H2O (R10247, EC 2.8.1.10). Catalysed by thiazole synthase: PL78_06860.
5. 2-[(2R,5Z)-2-Carboxy-4-methylthiazol-5(2H)-ylidene]ethyl phosphate => 2-(2-Carboxy-4-methylthiazol-5-yl)ethyl phosphate. Reaction R09977. No gene is listed for this step.
6. New starting compound: Aminoimidazole ribotide => 4-Amino-2-methyl-5-(phosphooxymethyl)pyrimidine. Aminoimidazole ribotide + S-Adenosyl-L-methionine <=> 4-Amino-2-methyl-5-(phosphooxymethyl)pyrimidine + 5'-Deoxyadenosine + L-Methionine + Formate + CO (R03472, EC 4.1.99.17). Catalysed by phosphomethylpyrimidine synthase: PL78_06840.
7. 4-Amino-2-methyl-5-(phosphooxymethyl)pyrimidine => 4-Amino-5-hydroxymethyl-2-methylpyrimidine diphosphate. ATP + 4-Amino-2-methyl-5-(phosphooxymethyl)pyrimidine <=> ADP + 4-Amino-5-hydroxymethyl-2-methylpyrimidine diphosphate (R04509, EC 2.7.4.7). Catalysed by hydroxymethylpyrimidine/phosphomethylpyrimidine kinase: PL78_15600.
8. 4-Amino-5-hydroxymethyl-2-methylpyrimidine diphosphate + 2-(2-Carboxy-4-methylthiazol-5-yl)ethyl phosphate => Thiamin monophosphate. 4-Amino-5-hydroxymethyl-2-methylpyrimidine diphosphate + 2-(2-Carboxy-4-methylthiazol-5-yl)ethyl phosphate <=> Thiamin monophosphate + Diphosphate + CO2 (R10712, EC 2.5.1.3). Catalysed by thiamine-phosphate pyrophosphorylase: PL78_06845.
9. Thiamin monophosphate => Thiamin diphosphate. ATP + Thiamin monophosphate <=> ADP + Thiamin diphosphate (R00617, EC 2.7.4.16). Catalysed by thiamine-monophosphate kinase: PL78_00325.

Reaction sequence 8:
1. L-Glutamyl-tRNA(Glu) => (S)-4-Amino-5-oxopentanoate. Reaction R04109 (hemA), as in step 2 of reaction sequence 1.
2. (S)-4-Amino-5-oxopentanoate => 5-Aminolevulinate. Reaction R02272 (PL78_14275), as in step 3 of reaction sequence 1.
3. 5-Aminolevulinate => Porphobilinogen. Reaction R00036 (PL78_07040), as in step 4 of reaction sequence 1.
4. Porphobilinogen => Hydroxymethylbilane. Reaction R00084 (hemC), as in step 5 of reaction sequence 1.
5. Hydroxymethylbilane => Uroporphyrinogen III. Reaction R03165 (hemD), as in step 6 of reaction sequence 1.
6. Uroporphyrinogen III => Precorrin 2. 2 S-Adenosyl-L-methionine + Uroporphyrinogen III <=> 2 S-Adenosyl-L-homocysteine + Precorrin 2 (R03194, EC 2.1.1.107). Catalysed by uroporphyrin-III C-methyltransferase / precorrin-2 dehydrogenase / sirohydrochlorin ferrochelatase: cysG (PL78_11575), PL78_14405; uroporphyrin-III C-methyltransferase: PL78_07450.
7. Precorrin 2 => Sirohydrochlorin. Precorrin 2 + NAD+ <=> Sirohydrochlorin + NADH + H+ (R03947, EC 1.3.1.76). Catalysed by uroporphyrin-III C-methyltransferase / precorrin-2 dehydrogenase / sirohydrochlorin ferrochelatase: cysG, PL78_14405.
8. Sirohydrochlorin => Siroheme. Siroheme + 2 H+ <=> Fe2+ + Sirohydrochlorin (R02864, EC 4.99.1.4). Catalysed by uroporphyrin-III C-methyltransferase / precorrin-2 dehydrogenase / sirohydrochlorin ferrochelatase: cysG, PL78_14405.

Reaction sequence 9:
1. Chorismate <=> 4-Hydroxybenzoate. Reaction R01302 (PL78_10990), as in step 1 of reaction sequence 5.
2. 4-Hydroxybenzoate + all-trans-Polyprenyl diphosphate => 4-Hydroxy-3-polyprenylbenzoate. Reaction R05000 (ubiA), as in step 2 of reaction sequence 5.
3. 4-Hydroxy-3-polyprenylbenzoate => 2-Polyprenylphenol. Reaction R04985 (PL78_07020, PL78_16535), as in step 3 of reaction sequence 5.
4. 2-Polyprenylphenol => 2-Polyprenyl-6-hydroxyphenol. 2-Polyprenylphenol + Prephenate + Acceptor <=> 2-Polyprenyl-6-hydroxyphenol + Phenylpyruvate + CO2 + Reduced acceptor (R13439, EC 1.97.1.15). Catalysed by 2-(all-trans-polyprenyl)phenol 6-hydroxylase (prephenate) UbiU: PL78_13155; 2-(all-trans-polyprenyl)phenol 6-hydroxylase (prephenate) UbiV: PL78_13150.
5. 2-Polyprenyl-6-hydroxyphenol => 2-Polyprenyl-6-methoxyphenol. Reaction R08769 (PL78_16880), as in step 5 of reaction sequence 5.
6. 2-Polyprenyl-6-methoxyphenol => 2-Methoxy-6-all-trans-polyprenyl-1,4-benzoquinol. 2-Polyprenyl-6-methoxyphenol + Prephenate + Acceptor <=> 2-Methoxy-6-all-trans-polyprenyl-1,4-benzoquinol + Phenylpyruvate + CO2 + Reduced acceptor (R13440, EC 1.97.1.15). Catalysed by 2-(all-trans-polyprenyl)phenol 6-hydroxylase (prephenate) UbiU: PL78_13155; 2-(all-trans-polyprenyl)phenol 6-hydroxylase (prephenate) UbiV: PL78_13150.

Name of this pathway: Biosynthesis of cofactors - Yersinia entomophaga
KEGG pathway yeg01240
Class: Pathway map
